Fructose and mannose metabolism in Granulibacter bethesdensis (strain ATCC BAA-1260 / CGDNIH1)
Subsystem of Path2Models BMID000000140304, a genome-scale metabolic model of Granulibacter bethesdensis (strain ATCC BAA-1260 / CGDNIH1). It holds 20 reactions and 24 genes.
The model assigns no subsystems; reactions are grouped by the KEGG pathway of their KEGG reaction, so a group may be only a fragment of its pathway. Arrows are two-way because the pipeline did not curate directions.

- D-fructofuranose 1,6-bisphosphate(4-) ⇌ D-glyceraldehyde 3-phosphate + glycerone phosphate in the intracellular. D-fructose-1,6-bisphosphate D-glyceraldehyde-3-phosphate-lyase (glycerone-phosphate-forming) (EC 4.1.2.13), encoded by GbCGDNIH1_1090 or MetaCyc_GHON_1120_MONOMER.
- glycerone phosphate ⇌ D-glyceraldehyde 3-phosphate in the intracellular. D-glyceraldehyde-3-phosphate aldose-ketose-isomerase (EC 5.3.1.1), encoded by GbCGDNIH1_0826 or MetaCyc_GHON_847_MONOMER.
- D-glyceraldehyde + glycerone phosphate ⇌ D-fructofuranose 1-phosphate(2-) in the intracellular. D-Fructose 1-phosphate D-glyceraldehyde-3-phosphate-lyase (EC 4.1.2.13), encoded by GbCGDNIH1_1090 or MetaCyc_GHON_1120_MONOMER.
- 2 H(+) + Protein histidine + D-fructofuranose 1-phosphate(2-) ⇌ beta-D-fructofuranose + Protein N(pi)-phospho-L-histidine in the intracellular. Protein-N(pai)-phosphohistidine:sugar N(pai)-phosphotransferase (EC 2.7.1.69), encoded by GbCGDNIH1_0410.
- 2 H(+) + D-mannopyranose 6-phosphate(2-) + Protein histidine ⇌ D-mannopyranose + Protein N(pi)-phospho-L-histidine in the intracellular. Protein-N(pai)-phosphohistidine:sugar N(pai)-phosphotransferase (EC 2.7.1.69), encoded by GbCGDNIH1_0396.
- H(+) + D-mannopyranose 6-phosphate(2-) + ADP ⇌ D-mannopyranose + ATP in the intracellular. ATP:D-mannose 6-phosphotransferase (EC 2.7.1.1, 2.7.1.7), encoded by GbCGDNIH1_0396 or MetaCyc_GHON_221_MONOMER.
- H(+) + ADP + beta-D-fructofuranose 6-phosphate(2-) ⇌ beta-D-fructofuranose + ATP in the intracellular. ATP:D-fructose 6-phosphotransferase (EC 2.7.1.1, 2.7.1.4), encoded by GbCGDNIH1_0400.
- H(+) + ADP + D-fructofuranose 1-phosphate(2-) ⇌ beta-D-fructofuranose + ATP in the intracellular. ATP:D-fructose 1-phosphotransferase (EC 2.7.1.3), encoded by GbCGDNIH1_0410.
- H(+) + D-fructofuranose 1,6-bisphosphate(4-) + ADP ⇌ ATP + D-fructofuranose 1-phosphate(2-) in the intracellular. ATP:D-fructose-1-phosphate 6-phosphotransferase (EC 2.7.1.56), encoded by GbCGDNIH1_0411 or MetaCyc_GHON_422_MONOMER.
- (S)-lactaldehyde + glycerone phosphate ⇌ L-fuculose 1-phosphate(2-) in the intracellular. L-Fuculose-1-phosphate lactaldehyde-lyase (EC 4.1.2.17), encoded by GbCGDNIH1_2157 or MetaCyc_GHON_2207_MONOMER.
- H2O + D-fructofuranose 1,6-bisphosphate(4-) ⇌ beta-D-fructofuranose 6-phosphate(2-) + phosphate in the intracellular. D-Fructose-1,6-bisphosphate 1-phosphohydrolase (EC 3.1.3.11), encoded by GbCGDNIH1_1399 or MetaCyc_GHON_1435_MONOMER.
- beta-D-fructofuranose 6-phosphate(2-) ⇌ D-mannopyranose 6-phosphate(2-) in the intracellular. D-mannose-6-phosphate aldose-ketose-isomerase (EC 5.3.1.8), encoded by GbCGDNIH1_0356 or MetaCyc_GHON_2490_MONOMER.
- alpha-D-mannose 1-phosphate(2-) ⇌ D-mannopyranose 6-phosphate(2-) in the intracellular. D-mannose 6-phosphate 1,6-phosphomutase (EC 5.4.2.8), encoded by GbCGDNIH1_0590 or MetaCyc_GHON_603_MONOMER.
- H(+) + D-fructofuranose 1,6-bisphosphate(4-) + ADP ⇌ ATP + beta-D-fructofuranose 6-phosphate(2-) in the intracellular. ATP:D-fructose-6-phosphate 1-phosphotransferase (EC 2.7.1.11), encoded by GbCGDNIH1_1399 or MetaCyc_GHON_422_MONOMER.
- H(+) + D-fructofuranose 1,6-bisphosphate(4-) + phosphate ⇌ diphosphate(3-) + beta-D-fructofuranose 6-phosphate(2-) in the intracellular. diphosphate:D-fructose-6-phosphate 1-phosphotransferase (EC 2.7.1.90), encoded by GbCGDNIH1_1399.
- H2O + beta-D-fructofuranose 2,6-bisphosphate(4-) ⇌ beta-D-fructofuranose 6-phosphate(2-) + phosphate in the intracellular. beta-D-fructose-2,6-bisphosphate 2-phosphohydrolase (EC 3.1.3.25, 3.1.3.46), encoded by MetaCyc_GHON_2429_MONOMER.
- H(+) + GTP + alpha-D-mannose 1-phosphate(2-) ⇌ diphosphate(3-) + GDP-alpha-D-mannose in the intracellular. GTP:alpha-D-mannose-1-phosphate guanylyltransferase (EC 2.7.7.13), encoded by GbCGDNIH1_0356 or GbCGDNIH1_2008 or MetaCyc_GHON_2057_MONOMER.
- H2O + GDP-4-dehydro-6-deoxy-alpha-D-mannose(2-) ⇌ GDP-alpha-D-mannose in the intracellular. GDP-mannose 4,6-hydro-lyase (GDP-4-dehydro-6-deoxy-D-mannose-forming) (EC 4.2.1.47), encoded by GbCGDNIH1_2354 or MetaCyc_GHON_2410_MONOMER.
- H(+) + GDP-alpha-D-mannose + phosphate ⇌ H(+) + GDP(2-) + alpha-D-mannose 1-phosphate(2-) in the intracellular. GDP:D-mannose-1-phosphate guanylyltransferase (EC 2.7.7.22), encoded by GbCGDNIH1_0356 or GbCGDNIH1_2008 or MetaCyc_GHON_364_MONOMER.
- L-rhamnofuranose ⇌ L-rhamnopyranose in the intracellular. R02438, no gene assigned.

Genes: GbCGDNIH1_1090, MetaCyc_GHON_1120_MONOMER, GbCGDNIH1_0826, MetaCyc_GHON_847_MONOMER, GbCGDNIH1_1399, MetaCyc_GHON_1435_MONOMER, GbCGDNIH1_0410, GbCGDNIH1_0396, GbCGDNIH1_0400, GbCGDNIH1_0356, MetaCyc_GHON_2490_MONOMER, GbCGDNIH1_0590, MetaCyc_GHON_603_MONOMER, GbCGDNIH1_2354, MetaCyc_GHON_2410_MONOMER, GbCGDNIH1_2008, MetaCyc_GHON_2057_MONOMER, GbCGDNIH1_0411, MetaCyc_GHON_422_MONOMER, GbCGDNIH1_2157, MetaCyc_GHON_2207_MONOMER, MetaCyc_GHON_364_MONOMER, MetaCyc_GHON_221_MONOMER, MetaCyc_GHON_2429_MONOMER